Bacillus_anthracis_str._'Ames_Ancestor'_SEED_model (yw595/SEED): Thiamin biosynthesis
Organism: Bacillus anthracis str. 'Ames Ancestor'
8 reactions and 10 genes.

reaction | equation | compartment | EC | gene rule | PMID
rxn07295: glycine oxidase | Glycine => 3 H+ + Iminoglycine | cytosol | 1.4.3.19 | peg.991 | -
rxn09997: 4-amino-5-hydroxymethyl-2-methylpyrimidine synthetase | H2O + AIR <=> 0.5 O2 + Phosphate + 2 H+ + Glycolaldehyde + Toxopyrimidine | cytosol | - | peg.5365 | -
rxn02484: ATP:4-amino-5-hydroxymethyl-2-methylpyrimidine 5-phosphotransferase | ATP + Toxopyrimidine <=> ADP + 4-Amino-5-phosphomethyl-2-methylpyrimidine | cytosol | 2.7.1.49 | (peg.5544) or (peg.995) | -
rxn03108: ATP:4-amino-2-methyl-5-phosphomethylpyrimidine phosphotransferase | ATP + 4-Amino-5-phosphomethyl-2-methylpyrimidine <=> ADP + 4-Amino-2-methyl-5-diphosphomethylpyrimidine | cytosol | 2.7.4.7 | (peg.5544) or (peg.995) | -
rxn02305: 2-Methyl-4-amino-5-hydroxymethylpyrimidine-diphosphate:4-methyl-5- | H+ + 4-Methyl-5--2-phosphoethyl-thiazole + 4-Amino-2-methyl-5-diphosphomethylpyrimidine <=> PPi + Thiamine phosphate | cytosol | 2.5.1.3 | (peg.657) or (peg.990) | -
rxn01537: Thiamin hydrolase | H2O + Thiamin <=> H+ + Toxopyrimidine + 4-Methyl-5--2-hydroxyethyl-thiazole | cytosol | 3.5.99.2 | (peg.2708) or (peg.986) | -
rxn03075: ATP:4-methyl-5-(2-hydroxyethyl)-thiazole 2-phosphotransferase | ATP + 4-Methyl-5--2-hydroxyethyl-thiazole <=> ADP + 4-Methyl-5--2-phosphoethyl-thiazole | cytosol | 2.7.1.50 | peg.656 | -
rxn00440: ATP:thiamin pyrophosphotransferase | ATP + Thiamin <=> AMP + TPP | cytosol | 2.7.6.2 | peg.3973 | -

Genes: peg.991, peg.5365, peg.5544, peg.995, peg.2708, peg.986, peg.3973, peg.657, peg.990, peg.656